Tetracycline biosynthesis in Pseudomonas putida S16
Subsystem of Path2Models BMID000000140458, a genome-scale metabolic model of Pseudomonas putida S16. It holds 1 reaction and 4 genes.
The model assigns no subsystems; reactions are grouped by the KEGG pathway of their KEGG reaction, so a group may be only a fragment of its pathway. Arrows are two-way because the pipeline did not curate directions.

1. Acetyl-CoA:carbon-dioxide ligase (ADP-forming) (MNXR358_i), EC 6.4.1.2
   H(+) + malonyl-CoA(5-) + ADP + phosphate <=> acetyl-CoA(4-) + ATP + bicarbonate  (intracellular)
   Genes: PPS_0555 or PPS_0556 or PPS_1202 or PPS_1583

Genes: PPS_0555, PPS_0556, PPS_1202, PPS_1583